Path2Models BMID000000141654: Citrate cycle (TCA cycle)
Organism: Bacteroides helcogenes (strain ATCC 35417 / DSM 20613 / JCM 6297 / P 36-108)
23 reactions and 35 genes.
The model assigns no subsystems; reactions are grouped by the KEGG pathway of their KEGG reaction, so a group may be only a fragment of its pathway. Arrows are two-way because the pipeline did not curate directions.

- H(+) + oxalatosuccinate(3-) <=> CO(2) + 2-oxoglutarate in the intracellular. oxalosuccinate carboxy-lyase (2-oxoglutarate-forming) (EC 1.1.1.41, 1.1.1.42, 4.1.1.-), encoded by Bache_3314 or MetaCyc_GHID_3396_MONOMER.
- 2 H(+) + CO(2) + 2 reduced ferredoxin + succinyl-CoA(5-) <=> CoA + 2 oxidized ferredoxin + 2-oxoglutarate in the intracellular. 2-oxoglutarate:ferredoxin oxidoreductase (decarboxylating) (EC 1.2.7.3), encoded by Bache_0922 or Bache_0923 or Bache_2870 or Bache_2871 or Bache_2873 or Bache_2874 or Bache_0734.
- NAD(+) + isocitrate(3-) <=> NADH(2-) + CO(2) + 2-oxoglutarate in the intracellular. Isocitrate:NAD+ oxidoreductase (decarboxylating) (EC 1.1.1.286, 1.1.1.41), encoded by Bache_3314.
- 2 H(+) + 2-oxoglutarate + Thiamine diphosphate <=> CO(2) + 3-Carboxy-1-hydroxypropyl-ThPP in the intracellular. R00621 (EC 1.2.4.2), encoded by Bache_0734 or Bache_0922 or Bache_0923 or Bache_2870 or Bache_2871 or Bache_2873 or Bache_2874.
- [Dihydrolipoyllysine-residue succinyltransferase] S-succinyldihydrolipoyllysine + Thiamine diphosphate <=> 3-Carboxy-1-hydroxypropyl-ThPP + Enzyme N6-(lipoyl)lysine in the intracellular. R03316 (EC 1.2.4.2), encoded by Bache_0734 or Bache_0922 or Bache_0923 or Bache_2870 or Bache_2871 or Bache_2873 or Bache_2874.
- H(+) + NADH(2-) + Enzyme N6-(lipoyl)lysine <=> dihydrolipoylprotein + NAD(+) in the intracellular. enzyme N6-(dihydrolipoyl)lysine:NAD+ oxidoreductase (EC 1.8.1.4), encoded by Bache_0734 or Bache_0922 or Bache_0923 or Bache_2870 or Bache_2871 or Bache_2873 or Bache_2874.
- dihydrolipoylprotein + succinyl-CoA(5-) <=> CoA + [Dihydrolipoyllysine-residue succinyltransferase] S-succinyldihydrolipoyllysine in the intracellular. succinyl-CoA:enzyme N6-(dihydrolipoyl)lysine S-succinyltransferase (EC 2.3.1.61), encoded by Bache_0734 or Bache_0922 or Bache_0923 or Bache_2870 or Bache_2871 or Bache_2873 or Bache_2874.
- dihydrolipoylprotein + acetyl-CoA(4-) <=> CoA + [Dihydrolipoyllysine-residue acetyltransferase] S-acetyldihydrolipoyllysine in the intracellular. acetyl-CoA:enzyme N6-(dihydrolipoyl)lysine S-acetyltransferase (EC 2.3.1.12), encoded by Bache_0734.
- H(+) + [Dihydrolipoyllysine-residue acetyltransferase] S-acetyldihydrolipoyllysine + Thiamine diphosphate <=> 2-Hydroxyethyl-ThPP + Enzyme N6-(lipoyl)lysine in the intracellular. R03270 (EC 1.2.4.1), encoded by Bache_0734.
- H(+) + H(+) + pyruvate + Thiamine diphosphate <=> CO(2) + 2-Hydroxyethyl-ThPP in the intracellular. pyruvate:thiamin diphosphate acetaldehydetransferase (decarboxylating) (EC 1.2.4.1, 2.2.1.6, 4.1.1.1), encoded by Bache_3321 or Bache_3322 or Bache_0734.
- CO(2) + ADP + phosphoenolpyruvate <=> ATP + oxaloacetate in the intracellular. ATP:oxaloacetate carboxy-lyase (transphosphorylating;phosphoenolpyruvate-forming) (EC 4.1.1.49), encoded by Bache_0916 or MetaCyc_GHID_937_MONOMER.
- H2O + acetyl-CoA(4-) + oxaloacetate <=> H(+) + CoA + citrate in the intracellular. acetyl-CoA:oxaloacetate C-acetyltransferase (thioester-hydrolysing) (EC 2.3.3.1, 2.3.3.3, 4.1.3.7), encoded by Bache_3313 or MetaCyc_GHID_3395_MONOMER.
- H2O + cis-aconitate(3-) <=> citrate in the intracellular. citrate hydro-lyase (cis-aconitate-forming) (EC 4.2.1.3, 4.2.1.4), encoded by Bache_3315 or MetaCyc_GHID_3397_MONOMER.
- CoA + citrate + ATP <=> acetyl-CoA(4-) + oxaloacetate + ADP + phosphate in the intracellular. acetyl-CoA:oxaloacetate C-acetyltransferase [(pro-S)-carboxymethyl-forming, ADP-phosphorylating] (EC 2.3.3.8, 4.1.3.6), encoded by Bache_3313.
- H(+) + CO(2) + reduced ferredoxin + acetyl-CoA(4-) <=> CoA + oxidized ferredoxin + pyruvate in the intracellular. pyruvate:ferredoxin 2-oxidoreductase (CoA-acetylating) (EC 1.2.7.-, 1.2.7.1), encoded by Bache_0734 or Bache_1806 or Bache_3115 or MetaCyc_GHID_3190_MONOMER.
- pyruvate + ATP + bicarbonate <=> H(+) + oxaloacetate + ADP + phosphate in the intracellular. Pyruvate:carbon-dioxide ligase (ADP-forming) (EC 6.4.1.1), encoded by Bache_2629 or Bache_3078 or Bache_1682 or Bache_3077 or Bache_3079 or MetaCyc_GHID_2698_MONOMER or MetaCyc_GHID_3153_MONOMER.
- H(+) + NADH(2-) + oxaloacetate <=> NAD(+) + (S)-malate in the intracellular. (S)-malate:NAD+ oxidoreductase (EC 1.1.1.299, 1.1.1.37, 1.1.1.38), encoded by Bache_0106 or Bache_0270 or MetaCyc_GHID_106_MONOMER.
- H2O + fumarate(2-) <=> (S)-malate in the intracellular. (S)-malate hydro-lyase (fumarate-forming) (EC 4.2.1.2), encoded by Bache_1195 or MetaCyc_GHID_1232_MONOMER.
- H(+) + oxaloacetate + GTP <=> CO(2) + GDP(2-) + phosphoenolpyruvate in the intracellular. GTP:oxaloacetate carboxy-lyase (adding GTP;phosphoenolpyruvate-forming) (EC 4.1.1.32), encoded by Bache_0916.
- H(+) + CO(2) + phosphoenolpyruvate + IDP <=> ITP(3-) + oxaloacetate in the intracellular. ITP:oxaloacetate carboxy-lyase (adding ITP; phosphoenolpyruvate-forming) (EC 4.1.1.32, 4.1.1.49), encoded by Bache_0916.
- H(+) + oxalatosuccinate(3-) + NADPH <=> NADP(+) + isocitrate(3-) in the intracellular. Isocitrate:NADP+ oxidoreductase (EC 1.1.1.42), encoded by Bache_3314.
- H2O + cis-aconitate(3-) <=> isocitrate(3-) in the intracellular. isocitrate hydro-lyase (cis-aconitate-forming) (EC 4.2.1.3), encoded by Bache_3315.
- succinate(2-) + Ubiquinone <=> Ubiquinol + fumarate(2-) in the intracellular. Succinate:ubiquinone oxidoreductase (EC 1.3.5.1), encoded by Bache_0805 or Bache_0806 or Bache_0807.

Genes: Bache_0734, Bache_0922, Bache_0923, Bache_2870, Bache_2871, Bache_2873, Bache_2874, Bache_0916, MetaCyc_GHID_937_MONOMER, Bache_3314, MetaCyc_GHID_3396_MONOMER, Bache_1195, MetaCyc_GHID_1232_MONOMER, Bache_3315, MetaCyc_GHID_3397_MONOMER, Bache_3313, MetaCyc_GHID_3395_MONOMER, Bache_0106, Bache_0270, MetaCyc_GHID_106_MONOMER, Bache_2629, Bache_3078, Bache_1682, Bache_3077, Bache_3079, MetaCyc_GHID_2698_MONOMER, MetaCyc_GHID_3153_MONOMER, Bache_3321, Bache_3322, Bache_1806, Bache_3115, MetaCyc_GHID_3190_MONOMER, Bache_0805, Bache_0806, Bache_0807